747.973 (emmamglass/PATHGENN): Lipoic acid metabolism
Organism: Pasteurella multocida
3 reactions and 2 genes.
The model file names no subsystems; reactions are grouped by the subsystem or pathway that their identifiers have in BiGG, VMH, KEGG or MetaCyc, so a group may be only a fragment of its pathway.
Identifiers like ece:Z5988 are KEGG genes, often of other species, which seem to stand in for this genome's matching genes.

- Apoprotein + Octanoyl-ACP <-> Protein N6-(octanoyl)lysine + H+ + ACP in the cytosol. octanoyl-[acp]:protein N6-octanoyltransferase (EC 2.3.1.181), encoded by pdag:4362423_00086.
- (R)-Lipoic acid + ATP -> PPi + Lipoyl-AMP in the cytosol. ATP:lipoate adenylyltransferase (EC 2.7.7.63), encoded by ece:Z5988.
- Lipoyl-AMP + Apoprotein <-> AMP + 2 H+ + Protein N6-(lipoyl)lysine in the cytosol. rxn07585 (EC 2.7.7.63), encoded by ece:Z5988.

Genes: pdag:4362423_00086, ece:Z5988